One subsystem of AGORA2 Streptococcus pneumoniae GA47388, a genome-scale metabolic model of Streptococcus pneumoniae GA47388, version 2.01: 14 reactions and 16 genes.

reaction | equation | compartment | EC | gene rule | PMID
N-Acetylneuraminate lyase | N-acetylneuraminate -> N-acetyl-D-mannosamine + Pyruvate | cytosol | 4.1.3.3 | SPAR96_RS11170 | -
N-Acetyl-D-Mannosamine Kinase | N-acetyl-D-mannosamine + ATP -> N-acetyl-D-mannosamine 6-phosphate(2-) + ADP + H+ | cytosol | 2.7.1.60 | SPAR96_RS13700 or SPAR96_RS11165 | -
N-acetylmannosamine 6-phosphate epimerase | N-acetyl-D-mannosamine 6-phosphate(2-) <-> N-acetyl-D-glucosamine 6-phosphate(2-) | cytosol | 5.1.3.9 | SPAR96_RS11205 | -
N-Acetylglucosamine-6-Phosphate Deacetylase | N-acetyl-D-glucosamine 6-phosphate(2-) + H2O -> Acetate + D-Glucosamine 6-phosphate | cytosol | 3.5.1.25 | SPAR96_RS13135 | -
Glucosamine-6-Phosphate Deaminase | D-Glucosamine 6-phosphate + H2O -> D-Fructose 6-phosphate + Ammonium | cytosol | 3.5.99.6 | SPAR96_RS06820 | -
Glutamine-Fructose-6-Phosphate Transaminase | D-Fructose 6-phosphate + L-glutamine -> D-Glucosamine 6-phosphate + L-glutamate | cytosol | 2.6.1.16 | 760837.3.254.peg | -
UDP-N-acetyl-D-glucosamine 2-epimerase (Hydrolysis) | H2O + UDP-N-acetyl-alpha-D-glucosamine(2-) <-> N-acetyl-D-mannosamine + H+ + UDP | cytosol | 3.2.1.183, 5.1.3.14, 5.1.3.7 | SPAR96_RS05020 | -
Hexosaminidase | N,N-diacetylchitobiose + H2O <-> 2 N-acetyl-D-glucosamine | cytosol | 3.2.1.52 | SPAR96_RS03645 | -
CMP Sialic Acid Synthase | N-acetylneuraminate + CTP -> CMP-N-acetyl-beta-neuraminate(2-) + Diphosphate | cytosol | 2.7.7.43 | SPAR96_RS06660 | -
UDP-N-Acetylglucosamine Diphosphorylase | N-Acetyl-D-glucosamine 1-phosphate + H+ + UTP -> Diphosphate + UDP-N-acetyl-alpha-D-glucosamine(2-) | cytosol | 2.7.7.23 | 760837.3.1052_5_4.peg | -
UDP-N-acetylglucosamine 2-epimerase | UDP-N-acetyl-alpha-D-glucosamine(2-) <-> UDP-N-acetyl-D-mannosamine | cytosol | 5.1.3.14 | SPAR96_RS05020 | -
beta-1,4-N-acetylmannosaminyltransferase | UDP-N-acetyl-D-mannosamine + Undecaprenyl diphospho N-acetyl-glucosamine <-> N-Acetyl-beta-D-mannosaminyl-1,4-N-acetyl-D- glucosaminyldiphosphoundecaprenol + H+ + UDP | cytosol | 2.4.1.187 | SPAR96_RS04995 | -
UDP-N-Acetylglucosamine 4-Epimerase | UDP-N-acetyl-alpha-D-glucosamine(2-) <-> UDP-N-acetyl-D-galactosamine(2-) | cytosol | 5.1.3.7 | SPAR96_RS12040 or SPAR96_RS10875 | -
UDP-N-acetylglucosamine 1-carboxyvinyltransferase (EC 2.5.1.7) | Phosphoenolpyruvate + UDP-N-acetyl-alpha-D-glucosamine(2-) <-> phosphate + UDP-N-acetyl-3-O-(1-carboxyvinyl)-D-glucosamine | cytosol | 2.5.1.7 | SPAR96_RS12585 or SPAR96_RS08945 | -

Subsystem: Aminosugar metabolism